# Histidine metabolism - Alteromonas mediterranea U7
KEGG pathway amae00340
Organism: Alteromonas mediterranea U7 (Prokaryotes > Bacteria > other Gammaproteobacteria > Alteromonas)
Derived from the reference map by orthology, which does not show that the pathway is active here.
Class: Metabolism > Amino acid metabolism

## Histidine biosynthesis, PRPP => histidine (module M00026, complete in this genome)
1. 5-Phospho-alpha-D-ribose 1-diphosphate <=> 1-(5-Phospho-D-ribosyl)-ATP. 1-(5-Phospho-D-ribosyl)-ATP + Diphosphate <=> ATP + 5-Phospho-alpha-D-ribose 1-diphosphate (R01071, EC 2.4.2.17). Catalysed by ATP phosphoribosyltransferase: hisG (I876_12675).
2. 1-(5-Phospho-D-ribosyl)-ATP => Phosphoribosyl-AMP. 1-(5-Phospho-D-ribosyl)-ATP + H2O <=> Phosphoribosyl-AMP + Diphosphate (R04035, EC 3.6.1.31). Catalysed by phosphoribosyl-AMP cyclohydrolase / phosphoribosyl-ATP pyrophosphohydrolase: I876_12710.
3. Phosphoribosyl-AMP => 5-(5-Phospho-D-ribosylaminoformimino)-1-(5-phosphoribosyl)-imidazole-4-carboxamide. Phosphoribosyl-AMP + H2O <=> 5-(5-Phospho-D-ribosylaminoformimino)-1-(5-phosphoribosyl)-imidazole-4-carboxamide (R04037, EC 3.5.4.19). Catalysed by phosphoribosyl-AMP cyclohydrolase / phosphoribosyl-ATP pyrophosphohydrolase: I876_12710.
4. 5-(5-Phospho-D-ribosylaminoformimino)-1-(5-phosphoribosyl)-imidazole-4-carboxamide <=> N-(5'-Phospho-D-1'-ribulosylformimino)-5-amino-1-(5''-phospho-D-ribosyl)-4-imidazolecarboxamide (R04640, EC 5.3.1.16). Catalysed by phosphoribosylformimino-5-aminoimidazole carboxamide ribotide isomerase: I876_12700.
5. N-(5'-Phospho-D-1'-ribulosylformimino)-5-amino-1-(5''-phospho-D-ribosyl)-4-imidazolecarboxamide => D-erythro-1-(Imidazol-4-yl)glycerol 3-phosphate. N-(5'-Phospho-D-1'-ribulosylformimino)-5-amino-1-(5''-phospho-D-ribosyl)-4-imidazolecarboxamide + L-Glutamine <=> D-erythro-1-(Imidazol-4-yl)glycerol 3-phosphate + 1-(5'-Phosphoribosyl)-5-amino-4-imidazolecarboxamide + L-Glutamate (R04558, EC 4.3.2.10). Catalysed by imidazole glycerol-phosphate synthase subunit HisF: I876_12705; imidazole glycerol-phosphate synthase subunit HisH: I876_12695.
6. D-erythro-1-(Imidazol-4-yl)glycerol 3-phosphate => 3-(Imidazol-4-yl)-2-oxopropyl phosphate. D-erythro-1-(Imidazol-4-yl)glycerol 3-phosphate <=> 3-(Imidazol-4-yl)-2-oxopropyl phosphate + H2O (R03457, EC 4.2.1.19). Catalysed by imidazoleglycerol-phosphate dehydratase / histidinol-phosphatase: I876_12690.
7. 3-(Imidazol-4-yl)-2-oxopropyl phosphate <=> L-Histidinol phosphate. L-Histidinol phosphate + 2-Oxoglutarate <=> 3-(Imidazol-4-yl)-2-oxopropyl phosphate + L-Glutamate (R03243, EC 2.6.1.9). Catalysed by histidinol-phosphate aminotransferase: I876_11570, I876_12685, I876_16200.
8. L-Histidinol phosphate => L-Histidinol. L-Histidinol phosphate + H2O <=> L-Histidinol + Orthophosphate (R03013, EC 3.1.3.15). Catalysed by imidazoleglycerol-phosphate dehydratase / histidinol-phosphatase: I876_12690.
9. L-Histidinol => L-Histidinal. L-Histidinol + NAD+ <=> L-Histidinal + NADH + H+ (R03012, EC 1.1.1.23). Catalysed by histidinol dehydrogenase: I876_12680.
10. L-Histidinal => L-Histidine. L-Histidinal + H2O + NAD+ <=> L-Histidine + NADH + H+ (R01163, EC 1.1.1.23). Catalysed by histidinol dehydrogenase: I876_12680.

## Histidine degradation, histidine => N-formiminoglutamate => glutamate (module M00045, complete in this genome)
1. L-Histidine => Urocanate. L-Histidine <=> Urocanate + Ammonia (R01168, EC 4.3.1.3). Catalysed by histidine ammonia-lyase: I876_04355.
2. Urocanate => 4-Imidazolone-5-propanoate. 4-Imidazolone-5-propanoate <=> Urocanate + H2O (R02914, EC 4.2.1.49). Catalysed by urocanate hydratase: I876_04350, I876_05075.
3. 4-Imidazolone-5-propanoate => N-Formimino-L-glutamate. 4-Imidazolone-5-propanoate + H2O <=> N-Formimino-L-glutamate (R02288, EC 3.5.2.7). Catalysed by imidazolonepropionase: I876_05085.
4. N-Formimino-L-glutamate => N-Formyl-L-glutamate. N-Formimino-L-glutamate + H2O <=> N-Formyl-L-glutamate + Ammonia (R02286, EC 3.5.3.13). Catalysed by formimidoylglutamate deiminase: I876_05090.
5. N-Formyl-L-glutamate => L-Glutamate. N-Formyl-L-glutamate + H2O <=> Formate + L-Glutamate (R00525, EC 3.5.1.68). Catalysed by N-formylglutamate deformylase: I876_05095.
  Alternative to steps 4-5: N-Formimino-L-glutamate => L-Glutamate. N-Formimino-L-glutamate + H2O <=> L-Glutamate + Formamide (R02285, EC 3.5.3.8). Catalysed by formiminoglutamase: I876_04330.

## Further reactions
  Imidazole-4-acetaldehyde => Imidazole-4-acetate. Imidazole-4-acetaldehyde + NAD+ + H2O <=> Imidazole-4-acetate + NADH + H+ (R04065, EC 1.2.1.3). Catalysed by aldehyde dehydrogenase (NAD+): I876_02825.
  N-Formyl-L-aspartate => L-Aspartate. N-Formyl-L-aspartate + H2O <=> Formate + L-Aspartate (R00526, EC 3.5.1.15). Catalysed by aspartoacylase: I876_14645.

## Modules complete in this genome
  Histidine biosynthesis, PRPP => histidine (M00026)
  Histidine degradation, histidine => N-formiminoglutamate => glutamate (M00045)
